Cardiolipin Biosynthesis CL(8:0/12:0/16:0/16:0) (SMP0304992)

Organism: Mus musculus
Category: Metabolite Pathway / Metabolic

Description:
Cardiolipin (CL) is an important component of the inner mitochondrial membrane where it constitutes about 20% of the total lipid composition. It is essential for the optimal function of numerous enzymes that are involved in mitochondrial energy metabolism (Wikipedia). Cardiolipin biosynthesis occurs mainly in the mitochondria, but there also exists an alternative synthesis route for CDP-diacylglycerol that takes place in the endoplasmic reticulum. This second route may supplement this pathway. All membrane-localized enzymes are coloured dark green in the image. First, dihydroxyacetone phosphate (or glycerone phosphate) from glycolysis is used by the cytosolic enzyme glycerol-3-phosphate dehydrogenase [NAD(+)] to synthesize sn-glycerol 3-phosphate. Second, the mitochondrial outer membrane enzyme glycerol-3-phosphate acyltransferase esterifies an acyl-group to the sn-1 position of sn-glycerol 3-phosphate to form 1-acyl-sn-glycerol 3-phosphate (lysophosphatidic acid or LPA). Third, the enzyme 1-acyl-sn-glycerol-3-phosphate acyltransferase converts LPA into phosphatidic acid (PA or 1,2-diacyl-sn-glycerol 3-phosphate) by esterifying an acyl-group to the sn-2 position of the glycerol backbone. PA is then transferred to the inner mitochondrial membrane to continue cardiolipin synthesis. Fourth, magnesium-dependent phosphatidate cytidylyltransferase catalyzes the conversion of PA into CDP-diacylglycerol. Fifth, CDP-diacylglycerol--glycerol-3-phosphate 3-phosphatidyltransferase synthesizes phosphatidylglycerophosphate (PGP). Sixth, phosphatidylglycerophosphatase and protein-tyrosine phosphatase dephosphorylates PGP to form phosphatidylglycerol (PG). Last, cardiolipin synthase catalyzes the synthesis of cardiolipin by transferring a phosphatidyl group from a second CDP-diacylglycerol to PG. It requires a divalent metal cation cofactor.

References:
PMID 3027100, PMID 3755721, PMID 3015943, PMID 1721057, PMID 16682971, PMID 16141072